Pathway: Selenocompound metabolism - Synechococcus sp. CC9605
KEGG pathway syd00450
Organism: Synechococcus sp. CC9605 (Prokaryotes > Bacteria > Cyanobacteriota > Synechococcus)
Projected from a reference pathway through KEGG orthologs, so not all of it need apply to this organism.
Class: Metabolism > Metabolism of other amino acids

[Reactions]
  L-Selenocysteine => L-Alanine + Hydrogen selenide. L-Selenocysteine + Reduced acceptor <=> Hydrogen selenide + L-Alanine + Acceptor (R03599, EC 4.4.1.16). Catalysed by cysteine desulfurase / selenocysteine lyase: Syncc9605_2279.
  Hydrogen selenide => Selenophosphoric acid. ATP + Hydrogen selenide + H2O <=> AMP + Selenophosphoric acid + Orthophosphate (R03595, EC 2.7.9.3). Catalysed by selenide, water dikinase: Syncc9605_0186.
  Selenate => Adenylyl selenate. ATP + Selenate <=> Diphosphate + Adenylyl selenate (R04929, EC 2.7.7.4). Catalysed by sulfate adenylyltransferase: Syncc9605_0300.
  Se-Methyl-L-selenocysteine => Methaneselenol. Se-Methyl-L-selenocysteine + H2O <=> Pyruvate + Ammonia + Methaneselenol (R09366, EC 4.4.1.1). Catalysed by cystathionine gamma-lyase: Syncc9605_1994.
  L-Selenocysteine => L-Selenocystathionine. O-Phosphorylhomoserine + L-Selenocysteine <=> L-Selenocystathionine + Orthophosphate (R04944, EC 2.5.1.48). Catalysed by cystathionine gamma-synthase: Syncc9605_1995.
  Selenohomocysteine => L-Selenomethionine. Selenohomocysteine + 5-Methyltetrahydropteroyltri-L-glutamate <=> L-Selenomethionine + Tetrahydropteroyltri-L-glutamate (R09365, EC 2.1.1.13). Catalysed by 5-methyltetrahydrofolate--homocysteine methyltransferase: Syncc9605_1355.
  L-Selenomethionine => Methaneselenol. L-Selenomethionine + H2O <=> Methaneselenol + Ammonia + 2-Oxobutanoate (R04770, EC 4.4.1.1). Catalysed by cystathionine gamma-lyase: Syncc9605_1994.
  L-Selenomethionine => Selenomethionyl-tRNA(Met). ATP + L-Selenomethionine + tRNA(Met) <=> AMP + Diphosphate + Selenomethionyl-tRNA(Met) (R04773, EC 6.1.1.10). Catalysed by methionyl-tRNA synthetase: Syncc9605_1334.
  L-Selenocysteine => L-Selenocystathionine. O-Succinyl-L-homoserine + L-Selenocysteine <=> L-Selenocystathionine + Succinate (R04946, EC 2.5.1.48). Catalysed by cystathionine gamma-synthase: Syncc9605_1995.
  Selenite => Hydrogen selenide. Hydrogen selenide + 3 NADP+ + 3 H2O <=> Selenite + 3 NADPH + 5 H+ (R03596, EC 1.8.1.9). Catalysed by thioredoxin reductase (NADPH): Syncc9605_1981, Syncc9605_1583.
  Methylselenic acid => Methaneselenol. 2 NADPH + 2 H+ + Methylselenic acid <=> 2 NADP+ + 2 H2O + Methaneselenol (R09372, EC 1.8.1.9). Catalysed by thioredoxin reductase (NADPH): Syncc9605_1981, Syncc9605_1583.
